Carbon metabolism - Enterococcus sp. SB12
KEGG pathway enq01200
Organism: Enterococcus sp. SB12 (Prokaryotes > Bacteria > Bacilli > Enterococcus)
Derived from the reference map by orthology, which does not show that the pathway is active here.
Only part of this genome's gene assignments is listed here.
Class: Pathway map

## Glycolysis (Embden-Meyerhof pathway), glucose => pyruvate (module M00001, complete in this genome)
1. alpha-D-Glucose => alpha-D-Glucose 6-phosphate. Reaction R01786 or R02189 or R09085.
2. alpha-D-Glucose 6-phosphate <=> D-Fructose 6-phosphate. Reaction R13199.
3. D-Fructose 6-phosphate => D-Fructose 1,6-bisphosphate. ATP + D-Fructose 6-phosphate <=> ADP + D-Fructose 1,6-bisphosphate (R00756, EC 2.7.1.11). Catalysed by 6-phosphofructokinase 1: pfkA (RBL01_008370).
4. D-Fructose 1,6-bisphosphate <=> Glycerone phosphate + D-Glyceraldehyde 3-phosphate. Reaction R01068.
5. Glycerone phosphate <=> D-Glyceraldehyde 3-phosphate. D-Glyceraldehyde 3-phosphate <=> Glycerone phosphate (R01015, EC 5.3.1.1). Catalysed by triosephosphate isomerase (TIM): tpiA (RBL01_003580).
6. D-Glyceraldehyde 3-phosphate <=> 3-Phospho-D-glyceroyl phosphate. D-Glyceraldehyde 3-phosphate + Orthophosphate + NAD+ <=> 3-Phospho-D-glyceroyl phosphate + NADH + H+ (R01061, EC 1.2.1.12). Catalysed by glyceraldehyde 3-phosphate dehydrogenase (phosphorylating): gap (RBL01_003570), gap (RBL01_007010).
7. 3-Phospho-D-glyceroyl phosphate <=> 3-Phospho-D-glycerate. Reaction R01512.
8. 3-Phospho-D-glycerate <=> 2-Phospho-D-glycerate. 2-Phospho-D-glycerate <=> 3-Phospho-D-glycerate (R01518, EC 5.4.2.11). Catalysed by 2,3-bisphosphoglycerate-dependent phosphoglycerate mutase: gpmA (RBL01_000220).
9. 2-Phospho-D-glycerate <=> Phosphoenolpyruvate. 2-Phospho-D-glycerate <=> Phosphoenolpyruvate + H2O (R00658, EC 4.2.1.11). Catalysed by enolase 1/2/3: eno (RBL01_003585).
10. Phosphoenolpyruvate => Pyruvate. ATP + Pyruvate <=> ADP + Phosphoenolpyruvate (R00200, EC 2.7.1.40). Catalysed by pyruvate kinase: pyk (RBL01_008365).

## Pentose phosphate pathway, oxidative phase, glucose-6P => ribulose-5P (module M00006, complete in this genome)
1. beta-D-Glucose 6-phosphate => D-Glucono-1,5-lactone 6-phosphate. beta-D-Glucose 6-phosphate + NADP+ <=> D-Glucono-1,5-lactone 6-phosphate + NADPH + H+ (R02736, EC 1.1.1.363, 1.1.1.49). Catalysed by glucose-6-phosphate 1-dehydrogenase: zwf (RBL01_008955). Alternatively: beta-D-Glucose 6-phosphate + NAD+ <=> D-Glucono-1,5-lactone 6-phosphate + NADH + H+ (R10907, EC 1.1.1.363). Catalysed by glucose-6-phosphate 1-dehydrogenase: zwf.
2. D-Glucono-1,5-lactone 6-phosphate => 6-Phospho-D-gluconate. D-Glucono-1,5-lactone 6-phosphate + H2O <=> 6-Phospho-D-gluconate (R02035, EC 3.1.1.31). Catalysed by 6-phosphogluconolactonase: RBL01_010255.
3. 6-Phospho-D-gluconate => D-Ribulose 5-phosphate. 6-Phospho-D-gluconate + NADP+ <=> D-Ribulose 5-phosphate + CO2 + NADPH + H+ (R01528, EC 1.1.1.44). Catalysed by 6-phosphogluconate dehydrogenase: gnd (RBL01_006060), gndA (RBL01_008345). Alternatively: 6-Phospho-D-gluconate + NAD+ <=> D-Ribulose 5-phosphate + CO2 + NADH + H+ (R10221, EC 1.1.1.343). Catalysed by 6-phosphogluconate dehydrogenase: gnd, gndA.

## Pyruvate oxidation, pyruvate => acetyl-CoA (module M00307, complete in this genome)
1. Pyruvate + Thiamin diphosphate => 2-(alpha-Hydroxyethyl)thiamine diphosphate. Pyruvate + Thiamin diphosphate <=> 2-(alpha-Hydroxyethyl)thiamine diphosphate + CO2 (R00014, EC 1.2.4.1). Catalysed by pyruvate dehydrogenase E1 component subunit alpha: pdhA (RBL01_007380).
2. 2-(alpha-Hydroxyethyl)thiamine diphosphate + Enzyme N6-(lipoyl)lysine <=> [Dihydrolipoyllysine-residue acetyltransferase] S-acetyldihydrolipoyllysine + Thiamin diphosphate (R03270, EC 1.2.4.1). Catalysed by pyruvate dehydrogenase E1 component subunit alpha: pdhA.
3. [Dihydrolipoyllysine-residue acetyltransferase] S-acetyldihydrolipoyllysine => Acetyl-CoA + Enzyme N6-(dihydrolipoyl)lysine. Reaction R02569.
* Alternative to steps 1-3: Pyruvate => Acetyl-CoA. Pyruvate + CoA + NAD+ <=> Acetyl-CoA + CO2 + NADH + H+ (R00209, EC 1.2.1.104). Catalysed by pyruvate dehydrogenase E1 component subunit alpha: pdhA; dihydrolipoyl dehydrogenase: lpdA (RBL01_007365). Alternatively: 2 Reduced ferredoxin + Acetyl-CoA + CO2 + 2 H+ <=> 2 Oxidized ferredoxin + Pyruvate + CoA (R01196, EC 1.2.7.1). Catalysed by pyruvate-ferredoxin/flavodoxin oxidoreductase: nifJ (RBL01_005145). Alternatively: Pyruvate + CoA + Oxidized flavodoxin <=> Acetyl-CoA + CO2 + Reduced flavodoxin (R10866, EC 1.2.8.1). Catalysed by pyruvate-ferredoxin/flavodoxin oxidoreductase: nifJ.
4. Enzyme N6-(dihydrolipoyl)lysine => Enzyme N6-(lipoyl)lysine. Enzyme N6-(dihydrolipoyl)lysine + NAD+ <=> Enzyme N6-(lipoyl)lysine + NADH + H+ (R07618, EC 1.8.1.4). Catalysed by dihydrolipoyl dehydrogenase: lpdA.

## Pentose phosphate pathway (Pentose phosphate cycle) (module M00004, partly present)
1. beta-D-Glucose 6-phosphate => D-Glucono-1,5-lactone 6-phosphate. Reaction R02736 (zwf), as in step 1 of module M00006. Alternatively: Reaction R10907 (zwf), as in step 1 of module M00006.
2. D-Glucono-1,5-lactone 6-phosphate => 6-Phospho-D-gluconate. Reaction R02035 (RBL01_010255), as in step 2 of module M00006.
3. 6-Phospho-D-gluconate => D-Ribulose 5-phosphate. Reaction R01528 (gnd, gndA), as in step 3 of module M00006. Alternatively: Reaction R10221 (gnd, gndA), as in step 3 of module M00006.
4. D-Ribulose 5-phosphate <=> D-Xylulose 5-phosphate (R01529, EC 5.1.3.1). Catalysed by ribulose-phosphate 3-epimerase: rpe (RBL01_011870).
5. From the product of step 3: D-Ribulose 5-phosphate <=> D-Ribose 5-phosphate. D-Ribose 5-phosphate <=> D-Ribulose 5-phosphate (R01056, EC 5.3.1.6). Catalysed by ribose 5-phosphate isomerase A: rpiA (RBL01_000230).
6. D-Ribose 5-phosphate + D-Xylulose 5-phosphate <=> Sedoheptulose 7-phosphate + D-Glyceraldehyde 3-phosphate. Sedoheptulose 7-phosphate + D-Glyceraldehyde 3-phosphate <=> D-Ribose 5-phosphate + D-Xylulose 5-phosphate (R01641, EC 2.2.1.1). Catalysed by transketolase: tkt (RBL01_006955).
7. Sedoheptulose 7-phosphate + D-Glyceraldehyde 3-phosphate <=> D-Erythrose 4-phosphate + D-Fructose 6-phosphate. Reaction R08575.
8. D-Erythrose 4-phosphate + D-Xylulose 5-phosphate <=> D-Fructose 6-phosphate + D-Glyceraldehyde 3-phosphate. D-Fructose 6-phosphate + D-Glyceraldehyde 3-phosphate <=> D-Erythrose 4-phosphate + D-Xylulose 5-phosphate (R01067, EC 2.2.1.1). Catalysed by transketolase: tkt.
9. D-Fructose 6-phosphate <=> alpha-D-Glucose 6-phosphate. Reaction R13199.
10. alpha-D-Glucose 6-phosphate => beta-D-Glucose 6-phosphate. Reaction R02739.

## Further reactions
* Acetyl-CoA => Malonyl-CoA. ATP + Acetyl-CoA + HCO3- <=> ADP + Orthophosphate + Malonyl-CoA (R00742, EC 6.4.1.2). Catalysed by acetyl-CoA carboxylase carboxyl transferase subunit beta: accD (RBL01_008485); acetyl-CoA carboxylase biotin carboxyl carrier protein: accB (RBL01_008500).
* Glycine => L-Serine. 5,10-Methylenetetrahydrofolate + Glycine + H2O <=> Tetrahydrofolate + L-Serine (R00945, EC 2.1.2.1). Catalysed by glycine hydroxymethyltransferase: glyA (RBL01_010085).
* Glycine => Ammonia. Glycine + Tetrahydrofolate + NAD+ <=> 5,10-Methylenetetrahydrofolate + Ammonia + CO2 + NADH + H+ (R01221, EC 1.4.1.27). Catalysed by dihydrolipoyl dehydrogenase: lpdA.
* Acetyl phosphate <=> Acetyl-CoA. Acetyl-CoA + Orthophosphate <=> CoA + Acetyl phosphate (R00230, EC 2.3.1.8). Catalysed by phosphate acetyltransferase: pta (RBL01_003100).
* 2-Dehydro-3-deoxy-6-phospho-D-gluconate <=> D-Glyceraldehyde 3-phosphate + Pyruvate (R05605, EC 4.1.2.14). Catalysed by 2-dehydro-3-deoxyphosphogluconate aldolase / (4S)-4-hydroxy-2-oxoglutarate aldolase: RBL01_001210.
* Oxaloacetate => Phosphoenolpyruvate. ATP + Oxaloacetate <=> ADP + Phosphoenolpyruvate + CO2 (R00341, EC 4.1.1.49). Catalysed by phosphoenolpyruvate carboxykinase (ATP): RBL01_002235.
* Dihydrolipoylprotein => Lipoylprotein. Dihydrolipoylprotein + NAD+ <=> Lipoylprotein + NADH + H+ (R03815, EC 1.8.1.4). Catalysed by dihydrolipoyl dehydrogenase: lpdA.
* L-Serine => O-Acetyl-L-serine. L-Serine + Acetyl-CoA <=> O-Acetyl-L-serine + CoA (R00586, EC 2.3.1.30). Catalysed by serine O-acetyltransferase: epsC (RBL01_012080).
* 2-Oxoglutarate => Succinyl-CoA. 2-Oxoglutarate + CoA + NAD+ <=> Succinyl-CoA + CO2 + NADH + H+ (R08549, EC 1.2.1.105). Catalysed by dihydrolipoyl dehydrogenase: lpdA.
* L-Serine => Ammonia + Pyruvate. L-Serine <=> Pyruvate + Ammonia (R00220, EC 4.3.1.17). Catalysed by L-serine dehydratase: sdaAB (RBL01_010955), sdaAA (RBL01_010960).
* Formaldehyde => Formate. S-(Hydroxymethyl)glutathione + NAD+ <=> S-Formylglutathione + NADH + H+ (R06983, EC 1.1.1.284). Catalysed by S-(hydroxymethyl)glutathione dehydrogenase / alcohol dehydrogenase: RBL01_001415.

## Modules complete in this genome
* Cysteine biosynthesis, serine => cysteine (M00021)
* Glycolysis, core module involving three-carbon compounds (M00002)
* Pentose phosphate pathway, oxidative phase, glucose-6P => ribulose-5P (M00006)
* Glycolysis (Embden-Meyerhof pathway), glucose => pyruvate (M00001)
* Phosphate acetyltransferase-acetate kinase pathway, acetyl-CoA => acetate (M00579)
* Pyruvate oxidation, pyruvate => acetyl-CoA (M00307)
